One subsystem of 1496.5988.PATRIC.KEGGprot.bhi (csbl/cdifficile_diet_interactions), a genome-scale metabolic model of an organism or community that the file does not name: 4 reactions and 4 genes.
The model file names no subsystems; reactions are grouped by the subsystem or pathway that their identifiers have in BiGG, VMH, KEGG or MetaCyc, so a group may be only a fragment of its pathway.
Identifiers like noa:BKM31_32915 are KEGG genes, often of other species, which seem to stand in for this genome's matching genes.

- beta-D-Glucosyl-2-coumarinate + H2O ⇌ 2-Coumarinate + beta-D-Glucose in the cytosol. Beta-D-Glucosyl-2-Coumarinate Glucohydrolase (EC 3.2.1.21), encoded by noa:BKM31_32915 or now:GBF35_11770.
- 5-Hydroxyferuloyl-CoA + S-Adenosyl-L-methionine ⇌ Sinapoyl-CoA + S-Adenosyl-homocysteine + H+ in the cytosol. S-Adenosyl-L-Methionine:Caffeoyl-Coa 3-O-Methyltransferase (EC 2.1.1.104), encoded by bce:BC4378.
- 4-Coumarate + H+ → 4-Vinylphenol + CO2 in the cytosol. phenylacrylic acid decarboxylase (EC 4.1.1.-), encoded by din:Selin_2041.
- Caffeate + H+ → 3,4-Dihydroxystyrene + CO2 in the cytosol. rxn02415 (EC 4.1.1.-), encoded by din:Selin_2041.

Subsystem: Phenylpropanoid biosynthesis